One subsystem of Tropheryma_whipplei_TW08/27_SEED_model (emmamglass/reconstructor), a genome-scale metabolic model of Tropheryma whipplei TW08/27: 16 reactions and 17 genes.
The model file names no subsystems; reactions are grouped by the subsystem or pathway that their identifiers have in BiGG, VMH, KEGG or MetaCyc, so a group may be only a fragment of its pathway.

1. ITP oxaloacetate carboxy lyase adding ITP phosphoenolpyruvate forming, EC 4.1.1.32
   Oxaloacetate + ITP <-> CO2 + Phosphoenolpyruvate + IDP  (cytosol_0)
   Genes: fig|218496.4.peg.475

2. ATP pyruvate 2 O phosphotransferase, EC 2.7.1.40
   ATP + Pyruvate <-> ADP + Phosphoenolpyruvate + H+  (cytosol_0)
   Genes: fig|218496.4.peg.551

3. 2 phospho D glycerate hydro lyase phosphoenolpyruvate forming, EC 4.2.1.11
   2-Phospho-D-glycerate <-> H2O + Phosphoenolpyruvate  (cytosol_0)
   Genes: fig|218496.4.peg.958 or fig|218496.4.peg.911

4. D-Glyceraldehyde-3-phosphate:NAD+ oxidoreductase(phosphorylating), EC 1.2.1.12, 1.2.1.59
   NAD + Phosphate + Glyceraldehyde3-phosphate <-> NADH + H+ + 1,3-Bisphospho-D-glycerate  (cytosol_0)
   Genes: fig|218496.4.peg.540

5. ATP:3-phospho-D-glycerate 1-phosphotransferase, EC 2.7.2.3
   ATP + 3-Phosphoglycerate <-> ADP + 1,3-Bisphospho-D-glycerate  (cytosol_0)
   Genes: fig|218496.4.peg.539

6. 3 phospho D glycerate 1 2 phosphomutase, EC 5.4.2.1, 5.4.2.4
   H+ + 1,3-Bisphospho-D-glycerate <-> DPG  (cytosol_0)
   Genes: fig|218496.4.peg.19 or fig|218496.4.peg.156

7. GTP oxaloacetate carboxy lyase adding GTPphosphoenolpyruvate forming, EC 4.1.1.32
   Oxaloacetate + GTP -> CO2 + GDP + Phosphoenolpyruvate  (cytosol_0)
   Genes: fig|218496.4.peg.475

8. D glyceraldehyde 3 phosphate aldose ketose isomerase, EC 5.3.1.1
   Glyceraldehyde3-phosphate <-> Glycerone-phosphate  (cytosol_0)
   Genes: fig|218496.4.peg.538

9. acetyl-CoA:enzyme N6-(dihydrolipoyl)lysine S-acetyltransferase, EC 2.3.1.12
   Acetyl-CoA + Dihydrolipoamide <-> CoA + S-Acetyldihydrolipoamide  (cytosol_0)
   Genes: fig|218496.4.peg.319

10. 2-(alpha-Hydroxyethyl)thiamine diphosphate:lipoamide, EC 1.2.4.1
   Lipoamide + 2-Hydroxyethyl-ThPP <-> TPP + S-Acetyldihydrolipoamide  (cytosol_0)
   Genes: fig|218496.4.peg.586

11. pyruvate thiamin diphosphate acetaldehydetransferase decarboxylating, EC 1.2.4.1, 2.2.1.6, 4.1.1.1
   Pyruvate + TPP + H+ -> CO2 + 2-Hydroxyethyl-ThPP  (cytosol_0)
   Genes: (fig|218496.4.peg.638 and fig|218496.4.peg.639) or fig|218496.4.peg.586

12. ATP beta D glucose 6 phosphotransferase, EC 2.7.1.1, 2.7.1.2
   ATP + beta-D-Glucose <-> ADP + H+ + beta-D-Glucose 6-phosphate  (cytosol_0)
   Genes: fig|218496.4.peg.630

13. beta-D-Glucose 6-phosphate ketol-isomerase, EC 5.3.1.9
   beta-D-Glucose 6-phosphate <-> D-fructose-6-phosphate  (cytosol_0)
   Genes: fig|218496.4.peg.496

14. alpha-D-Glucose 6-phosphate ketol-isomerase, EC 5.1.3.15, 5.3.1.9
   D-glucose-6-phosphate <-> beta-D-Glucose 6-phosphate  (cytosol_0)
   Genes: fig|218496.4.peg.496

15. 2-Phospho-D-glycerate 2,3-phosphomutase, EC 5.4.2.1, 5.4.2.11, 5.4.2.12
   2-Phospho-D-glycerate <-> 3-Phosphoglycerate  (cytosol_0)
   Genes: fig|218496.4.peg.823

16. Ethanol:NAD+ oxidoreductase, EC 1.1.1.1, 1.1.1.71
   NAD + Ethanol <-> NADH + H+ + Acetaldehyde  (cytosol_0)
   Genes: fig|218496.4.peg.513 or fig|218496.4.peg.513

Genes: fig|218496.4.peg.586, fig|218496.4.peg.475, fig|218496.4.peg.551, fig|218496.4.peg.540, fig|218496.4.peg.496, fig|218496.4.peg.538, fig|218496.4.peg.319, fig|218496.4.peg.630, fig|218496.4.peg.539, fig|218496.4.peg.823, fig|218496.4.peg.513, fig|218496.4.peg.638, fig|218496.4.peg.639, fig|218496.4.peg.958, fig|218496.4.peg.911, fig|218496.4.peg.19, fig|218496.4.peg.156

Subsystem: Glycolysis / Gluconeogenesis